A KEGG organism pathway
Organism: Gemmatirosa kalamazoonensis (Prokaryotes > Bacteria > Gemmatimonadota > Gemmatirosa)
Derived from the reference map by orthology, which does not show that the pathway is active here.

[Reactions]
  Catechol => 2-Hydroxymuconate semialdehyde. Catechol + Oxygen <=> 2-Hydroxymuconate semialdehyde (R00816, EC 1.13.11.2). Catalysed by catechol 2,3-dioxygenase: J421_0823.
  4-Methylcatechol => 2-Hydroxy-5-methyl-cis,cis-muconic semialdehyde. 4-Methylcatechol + Oxygen <=> 2-Hydroxy-5-methyl-cis,cis-muconic semialdehyde (R05295, EC 1.13.11.2). Catalysed by catechol 2,3-dioxygenase: J421_0823.
  trans-Cinnamate => cis-3-(3-Carboxyethenyl)-3,5-cyclohexadiene-1,2-diol. trans-Cinnamate + Oxygen + NADH + H+ <=> cis-3-(3-Carboxyethenyl)-3,5-cyclohexadiene-1,2-diol + NAD+ (R06783, EC 1.14.12.19). Catalysed by 3-phenylpropionate/trans-cinnamate dioxygenase ferredoxin component: J421_2086.
  2-Carboxy-2,5-dihydro-5-oxofuran-2-acetate => 2-Oxo-2,3-dihydrofuran-5-acetate. 2-Carboxy-2,5-dihydro-5-oxofuran-2-acetate <=> 2-Oxo-2,3-dihydrofuran-5-acetate + CO2 (R03470, EC 4.1.1.44). Catalysed by 4-carboxymuconolactone decarboxylase: J421_3473.
  2,3-Dihydroxytoluene => 2-Hydroxy-6-keto-2,4-heptadienoate. 2,3-Dihydroxytoluene + Oxygen <=> 2-Hydroxy-6-keto-2,4-heptadienoate (R04089, EC 1.13.11.2). Catalysed by catechol 2,3-dioxygenase: J421_0823.
  Phenol => 4-Hydroxybenzoate. 4-Hydroxybenzoate <=> Phenol + CO2 (R01238, EC 4.1.1.61). Catalysed by flavin prenyltransferase: J421_3904.
  epsilon-Caprolactone => 6-Hydroxyhexanoic acid. epsilon-Caprolactone + H2O <=> 6-Hydroxyhexanoic acid (R03751, EC 3.1.1.17). Catalysed by gluconolactonase: J421_1876, J421_4303, J421_5396.
  3-Vinylcatechol => 2-Hydroxy-6-oxoocta-2,4,7-trienoate. 3-Vinylcatechol + Oxygen <=> 2-Hydroxy-6-oxoocta-2,4,7-trienoate (R05404, EC 1.13.11.2). Catalysed by catechol 2,3-dioxygenase: J421_0823.
  Phenylpropanoate => cis-3-(Carboxy-ethyl)-3,5-cyclo-hexadiene-1,2-diol. Phenylpropanoate + Oxygen + NADH + H+ <=> cis-3-(Carboxy-ethyl)-3,5-cyclo-hexadiene-1,2-diol + NAD+ (R06782, EC 1.14.12.19). Catalysed by 3-phenylpropionate/trans-cinnamate dioxygenase ferredoxin component: J421_2086.
  1-Hydroxymethylnaphthalene => 1-Naphthaldehyde. 1-Hydroxymethylnaphthalene + NAD+ <=> 1-Naphthaldehyde + NADH + H+ (R06917, EC 1.1.1.1). Catalysed by alcohol dehydrogenase, propanol-preferring: J421_4034.
  (2-Naphthyl)methanol => 2-Naphthaldehyde. (2-Naphthyl)methanol + NAD+ <=> 2-Naphthaldehyde + NADH + H+ (R06927, EC 1.1.1.1). Catalysed by alcohol dehydrogenase, propanol-preferring: J421_4034.

Name of this pathway: Degradation of aromatic compounds - Gemmatirosa kalamazoonensis
KEGG pathway gba01220
Class: Pathway map
